Bifidobacterium dentium ATCC 27678 (cgj-tang/MAMBO_MCMC_run): Galactose metabolism
Organism: Bifidobacterium dentium ATCC 27678
4 reactions and 8 genes.
The model file names no subsystems; reactions are grouped by the subsystem or pathway that their identifiers have in BiGG, VMH, KEGG or MetaCyc, so a group may be only a fragment of its pathway.

1. UTP-glucose-1-phosphate uridylyltransferase, EC 2.7.7.9
   D-Glucose 1-phosphate + H+ + UTP <=> Diphosphate + UDPglucose  (cytosol)
   Genes: 6666666.58910.peg.1801 [g229]

2. Raffinose galactohydrolase, EC 3.2.1.22
   H2O + Raffinose => D-Galactose + Sucrose  (cytosol)
   Genes: 6666666.58910.peg.253 [g223] or 6666666.58910.peg.909 [g224] or 6666666.58910.peg.505 [g225] or 6666666.58910.peg.599 [g226] or 6666666.58910.peg.860 [g227]

3. galactokinase, EC 2.7.1.6
   ATP + D-Galactose => ADP + (2R,3R,4S,5R,6R)-3,4,5-trihydroxy-6-(hydroxymethyl)oxan-2-yl phosphate + H+  (cytosol)
   Genes: 6666666.58910.peg.1189 [g222]

4. galactose-1-phosphate uridylyltransferase, EC 2.7.7.12
   (2R,3R,4S,5R,6R)-3,4,5-trihydroxy-6-(hydroxymethyl)oxan-2-yl phosphate + H+ + UTP <=> Diphosphate + UDP-D-galactose(2-)  (cytosol)
   Genes: 6666666.58910.peg.1188 [g228]